Lipopolysaccharide Biosynthesis / Recycling in alpha proteobacterium HIMB5
Subsystem of KBase model GCF_000299095.1, a genome-scale metabolic model of alpha proteobacterium HIMB5. It holds 10 reactions.
The model file names no subsystems; reactions are grouped by the subsystem or pathway that their identifiers have in BiGG, VMH, KEGG or MetaCyc, so a group may be only a fragment of its pathway.

- ATP + heptosyl-heptosyl-kdo2-lipidA => ADP + 4 H+ + phospho-heptosyl-heptosyl-kdo2-lipidA in the cytosol. LPS heptose kinase I (LPS core synthesis), no gene assigned.
- ADP-L-glycero-D-manno-heptose + phospho-heptosyl-heptosyl-kdo2-lipidA => ADP + heptosyl-phospho-heptosyl-heptosyl-kdo2-lipidA in the cytosol. heptosyltransferase III (LPS core synthesis), no gene assigned.
- ATP + heptosyl-phospho-heptosyl-heptosyl-kdo2-lipidA => ADP + H+ + phospho-heptosyl-phospho-heptosyl-heptosyl-kdo2-lipidA in the cytosol. LPS heptose kinase II (LPS core synthesis), no gene assigned.
- CMP-KDO + phospho-heptosyl-phospho-heptosyl-heptosyl-kdo2-lipidA => CMP + H+ + kdo-phospho-heptosyl-phospho-heptosyl-heptosyl-kdo2-lipidA in the cytosol. 3-deoxy-D-manno-octulosonic acid transferase III (LPS core biosynthesis), no gene assigned.
- 4 H+ + dTDP-rhamnose + kdo-phospho-heptosyl-phospho-heptosyl-heptosyl-kdo2-lipidA => dTDP + inner core oligosaccharide lipid A in the cytosol. rhamnosyltransferase I (LPS core biosynthesis), no gene assigned.
- UDP-glucose + inner core oligosaccharide lipid A => UDP + 4 H+ + glucosyl-inner core oligosaccharide lipid A in the cytosol. glucosyltransferase I (LPS core synthesis), no gene assigned.
- UDP-glucose + glucosyl-inner core oligosaccharide lipid A => UDP + galactosyl-glucosyl-inner core oligosaccharide lipid A in the cytosol. galactosyltransferase I (LPS core synthesis), no gene assigned.
- UDP-glucose + galactosyl-glucosyl-inner core oligosaccharide lipid A => UDP + glucosyl-galactosyl-glucosyl-inner core oligosaccharide lipid A in the cytosol. glucosyltransferase II (LPS core synthesis), no gene assigned.
- UDP-glucose + glucosyl-galactosyl-glucosyl-inner core oligosaccharide lipid A => UDP + glucosyl-glucosyl-galactosyl-glucosyl-inner core oligosaccharide lipid A in the cytosol. glucosyltransferase III (LPS core synthesis), no gene assigned.
- ADP-L-glycero-D-manno-heptose + glucosyl-glucosyl-galactosyl-glucosyl-inner core oligosaccharide lipid A => ADP + core oligosaccharide lipid A in the cytosol. heptosyltransferase IV (LPS core synthesis), no gene assigned.